# Cardiolipin Biosynthesis CL(i-14:0/i-14:0/i-22:0/i-21:0) (SMP0062594, PW063546)

Organism: Homo sapiens
Category: Disease

## Description
Cardiolipin (CL) is an important component of the inner mitochondrial membrane where it constitutes about 20% of the total lipid composition. It is essential for the optimal function of numerous enzymes that are involved in mitochondrial energy metabolism. (Wikipedia) Cardiolipin biosynthesis occurs mainly in the mitochondria, but there also exists an alternative synthesis route for CDP-diacylglycerol that takes place in the endoplasmic reticulum. This second route may supplement this pathway. All membrane-localized enzymes are coloured dark green in the image. First, dihydroxyacetone phosphate (or glycerone phosphate) from glycolysis is used by the cytosolic enzyme glycerol-3-phosphate dehydrogenase [NAD(+)] to synthesize sn-glycerol 3-phosphate. Second, the mitochondrial outer membrane enzyme glycerol-3-phosphate acyltransferase esterifies an acyl-group to the sn-1 position of sn-glycerol 3-phosphate to form 1-acyl-sn-glycerol 3-phosphate (lysophosphatidic acid or LPA). Third, the enzyme 1-acyl-sn-glycerol-3-phosphate acyltransferase converts LPA into phosphatidic acid (PA or 1,2-diacyl-sn-glycerol 3-phosphate) by esterifying an acyl-group to the sn-2 position of the glycerol backbone. PA is then transferred to the inner mitochondrial membrane to continue cardiolipin synthesis. Fourth, magnesium-dependent phosphatidate cytidylyltransferase catalyzes the conversion of PA into CDP-diacylglycerol. Fifth, CDP-diacylglycerol--glycerol-3-phosphate 3-phosphatidyltransferase synthesizes phosphatidylglycerophosphate (PGP). Sixth, phosphatidylglycerophosphatase and protein-tyrosine phosphatase dephosphorylates PGP to form phosphatidylglycerol (PG). Last, cardiolipin synthase catalyzes the synthesis of cardiolipin by transferring a phosphatidyl group from a second CDP-diacylglycerol to PG. It requires a divalent metal cation cofactor. Newly synthesized cardiolipins undergo remodeling, a process carried out by the enzyme tafazzin. A mutated tafazzin gene disrupts this post-synthetic remodeling and causes Barth syndrome (BTHS), an X-linked human disease (PMID: 16973164). BTHS patients seem to lack acyl specificity and consequently, many potential cardiolipin species can exist (PMID: 16226238).

## Steps
1. NADH + Dihydroxyacetone phosphate + Hydrogen Ion => NAD + Glycerol 3-phosphate; enzyme: Glycerol-3-phosphate dehydrogenase [NAD(+)], cytoplasmic (GPD1)
2. Isotetradecanoyl-CoA + Glycerol 3-phosphate => Coenzyme A + LPA(i-14:0/0:0); enzyme: Glycerol-3-phosphate acyltransferase 1, mitochondrial (GPAM)
3. LPA(i-14:0/0:0) + Isotetradecanoyl-CoA => Coenzyme A + PA(i-14:0/i-14:0); enzyme: 1-acyl-sn-glycerol-3-phosphate acyltransferase epsilon (AGPAT5)
4. PA(i-14:0/i-14:0) + Cytidine triphosphate => CDP-DG(i-14:0/i-14:0) + Pyrophosphate; enzyme: Phosphatidate cytidylyltransferase 2 (CDS2); EC 2.7.7.41
5. CDP-DG(i-14:0/i-14:0) + Glycerol 3-phosphate => Cytidine monophosphate + PGP(i-14:0/i-14:0); enzyme: CDP-diacylglycerol--glycerol-3-phosphate 3-phosphatidyltransferase, mitochondrial (PGS1); EC 2.7.8.5
6. PGP(i-14:0/i-14:0) + Water => PG(i-14:0/i-14:0) + Phosphate; enzyme: Phosphatidylglycerophosphatase and protein-tyrosine phosphatase 1 (PTPMT1)
7. PG(i-14:0/i-14:0) + CDP-DG(i-22:0/i-21:0) => Cytidine monophosphate + CL(i-14:0/i-14:0/i-22:0/i-21:0); enzyme: Cardiolipin synthase (CRLS1)

## Linked pathways
Glycolysis via Dihydroxyacetone phosphate

## Proteins
Phosphatidate cytidylyltransferase 2 (CDS2, O95674); Cardiolipin synthase (CRLS1, Q9UJA2); CDP-diacylglycerol--glycerol-3-phosphate 3-phosphatidyltransferase, mitochondrial (PGS1, Q32NB8); Glycerol-3-phosphate acyltransferase 1, mitochondrial (GPAM, Q9HCL2); Glycerol-3-phosphate dehydrogenase [NAD(+)], cytoplasmic (GPD1, P21695); Phosphatidylglycerophosphatase and protein-tyrosine phosphatase 1 (PTPMT1, Q8WUK0); 1-acyl-sn-glycerol-3-phosphate acyltransferase epsilon (AGPAT5, Q9NUQ2)

## Metabolites
CDP-DG(i-14:0/i-14:0); CDP-DG(i-22:0/i-21:0); CL(i-14:0/i-14:0/i-22:0/i-21:0); Coenzyme A; Cytidine monophosphate; Cytidine triphosphate; Dihydroxyacetone phosphate; Glycerol 3-phosphate; Hydrogen Ion; Isotetradecanoyl-CoA; LPA(i-14:0/0:0); NAD; NADH; PA(i-14:0/i-14:0); PG(i-14:0/i-14:0); PGP(i-14:0/i-14:0); Phosphate; Pyrophosphate; Water

## References
PMID 16678169, PMID 21173190, PMID 22409430, PMID 18238778, PMID 16460752, PMID 24549054, PMID 7772607, PMID 14702039, PMID 17974005